N-acetylneuraminate and N-acetylmannosamine degradation I in an organism or community that the file does not name
Subsystem of output (mishakula-group/BioEMMA_article), a genome-scale metabolic model of an organism or community that the file does not name. It holds 7 reactions and 3 genes.

- Neu5Ac ⇌ Pyruvate + N-Acetyl-D-mannosamine in the cytosol. N-Acetylneuraminate pyruvate-lyase (N-acetyl-D-mannosamine-forming) (EC 4.1.3.3), encoded by BJKHBEAE_03431. KEGG R01811; MetaNetX MNXR95296.
- 5-acetamido-3,5-dideoxy-D-glycero-alpha-D-galacto-non-2-ulopyranosonate ⇌ Pyruvate + N-Acetyl-D-mannosamine in the cytosol. N-Acetylneuraminate pyruvate-lyase (N-acetyl-D-mannosamine-forming) (EC 4.1.3.3), encoded by BJKHBEAE_03431.
- 5-acetamido-3,5-dideoxy-D-glycero-beta-D-galacto-non-2-ulopyranosonate ⇌ Pyruvate + N-Acetyl-D-mannosamine in the cytosol. N-Acetylneuraminate pyruvate-lyase (N-acetyl-D-mannosamine-forming) (EC 4.1.3.3), encoded by BJKHBEAE_03431.
- ATP + N-Acetyl-D-mannosamine → H+ + ADP + N-Acetylmannosamine 6-phosphate in the cytosol. ATP:N-acyl-D-mannosamine 6-phosphotransferase (EC 2.7.1.60), encoded by BJKHBEAE_03428. KEGG R02705; MetaNetX MNXR95805.
- N-Acetyl-D-glucosamine 6-phosphate ⇌ N-Acetylmannosamine 6-phosphate in the cytosol. N-Acetyl-D-glucosamine 6-phosphate 2-epimerase (EC 5.1.3.9), encoded by BJKHBEAE_03429. KEGG R02087; MetaNetX MNXR95804.
- ATP + N-Acyl-D-mannosamine ⇌ ADP + N-Acyl-D-mannosamine 6-phosphate in the cytosol. ATP:N-acyl-D-mannosamine 6-phosphotransferase (EC 2.7.1.60), encoded by BJKHBEAE_03428. KEGG R02650; MetaNetX MNXR107642.
- N-Acyl-D-mannosamine 6-phosphate ⇌ N-Acyl-D-glucosamine 6-phosphate in the cytosol. N-Acyl-D-glucosamine 6-phosphate 2-epimerase (EC 5.1.3.9), encoded by BJKHBEAE_03429. KEGG R02770; MetaNetX MNXR107716.